One subsystem of iGC535_FructoseHigh (abzuniga22/gem3), a genome-scale metabolic model of Nitrosomonas europaea: 15 reactions and 14 genes.

- D-Erythrose 4-phosphate + H2O + Phosphoenolpyruvate → 2-Dehydro-3-deoxy-D-arabino-heptonate 7-phosphate + Phosphate in the cytosol. 3-deoxy-D-arabino-heptulosonate 7-phosphate synthetase (EC 2.5.1.54), encoded by ALW85_RS04350.
- 2-Dehydro-3-deoxy-D-arabino-heptonate 7-phosphate → 3-Dehydroquinate + Phosphate in the cytosol. 3-dehydroquinate synthase (EC 4.2.3.4), encoded by ALW85_RS10315.
- 3-Dehydroquinate ⇌ 3-Dehydroshikimate + H2O in the cytosol. 3-dehydroquinate dehydratase, irreversible (EC 4.2.1.10), encoded by ALW85_RS03410.
- 3-Dehydroshikimate + H+ + NADPH ⇌ NADP+ + Shikimate in the cytosol. Shikimate dehydrogenase (EC 1.1.1.25, 1.1.1.282), encoded by ALW85_RS08495.
- ATP + Shikimate → ADP + H+ + Shikimate 5-phosphate in the cytosol. Shikimate kinase (EC 2.7.1.71), encoded by ALW85_RS10310.
- Phosphoenolpyruvate + Shikimate 5-phosphate ⇌ 5-O-(1-Carboxyvinyl)-3-phosphoshikimate + Phosphate in the cytosol. 3-phosphoshikimate 1-carboxyvinyltransferase (EC 2.5.1.19), encoded by ALW85_RS10215.
- 5-O-(1-Carboxyvinyl)-3-phosphoshikimate → Chorismate + Phosphate in the cytosol. Chorismate synthase (EC 4.2.3.5), encoded by ALW85_RS09775.
- Chorismate + L-Glutamine → Anthranilate + L-Glutamate + H+ + Pyruvate in the cytosol. Anthranilate synthase (EC 4.1.3.27), encoded by (ALW85_RS00085) and (ALW85_RS11225).
- Anthranilate + 5-Phospho-alpha-D-ribose 1-diphosphate → Diphosphate + N-(5-Phospho-D-ribosyl)anthranilate in the cytosol. Anthranilate phosphoribosyltransferase (EC 2.4.2.18), encoded by ALW85_RS00080.
- N-(5-Phospho-D-ribosyl)anthranilate ⇌ 1-(2-Carboxyphenylamino)-1-deoxy-D-ribulose 5-phosphate in the cytosol. Phosphoribosylanthranilate isomerase (irreversible) (EC 5.3.1.24), encoded by ALW85_RS03615.
- 1-(2-Carboxyphenylamino)-1-deoxy-D-ribulose 5-phosphate + H+ → C'-(3-Indolyl)-glycerol 3-phosphate + CO2 + H2O in the cytosol. Indole-3-glycerol-phosphate synthase (EC 4.1.1.48), encoded by ALW85_RS00075.
- Chorismate + Ammonium → Anthranilate + H+ + H2O + Pyruvate in the cytosol. Anthranilate synthase 2 (EC 4.1.3.27), encoded by (ALW85_RS11225) and (ALW85_RS00085).
- Chorismate → Prephenate in the cytosol. Chorismate mutase (EC 5.4.99.5), encoded by ALW85_RS01770.
- NAD+ + Prephenate → 3-(4-Hydroxyphenyl)pyruvate + CO2 + NADH in the cytosol. Prephenate dehydrogenase (EC 1.3.1.12), encoded by ALW85_RS01780.
- H+ + Prephenate → CO2 + H2O + Phenylpyruvate in the cytosol. Prephenate dehydratase (EC 4.2.1.51, 4.2.1.91), encoded by ALW85_RS01770.

Genes: ALW85_RS00080, ALW85_RS00085, ALW85_RS11225, ALW85_RS01770, ALW85_RS09775, ALW85_RS04350, ALW85_RS03410, ALW85_RS10315, ALW85_RS00075, ALW85_RS01780, ALW85_RS03615, ALW85_RS10215, ALW85_RS08495, ALW85_RS10310

Subsystem: Phenylalanine, tyrosine and tryptophan biosynthesis